# Cardiolipin Biosynthesis CL(i-13:0/i-12:0/i-22:0/i-16:0) (SMP0057181, PW058102)

Organism: Homo sapiens
Category: Metabolite Pathway / Disease

## Reactions
1. NADH + Dihydroxyacetone phosphate + Hydrogen Ion => NAD + Glycerol 3-phosphate; enzyme: Glycerol-3-phosphate dehydrogenase [NAD(+)], cytoplasmic (GPD1)
2. Isotridecanoyl-CoA + Glycerol 3-phosphate => Coenzyme A + LPA(i-13:0/0:0); enzyme: Glycerol-3-phosphate acyltransferase 1, mitochondrial (GPAM)
3. LPA(i-13:0/0:0) + Isododecanoyl-CoA => Coenzyme A + PA(i-13:0/i-12:0); enzyme: 1-acyl-sn-glycerol-3-phosphate acyltransferase epsilon (AGPAT5)
4. Cytidine triphosphate + PA(i-13:0/i-12:0) => CDP-DG(i-13:0/i-12:0) + Pyrophosphate; enzyme: Phosphatidate cytidylyltransferase 2 (CDS2); EC 2.7.7.41
5. CDP-DG(i-13:0/i-12:0) + Glycerol 3-phosphate => Cytidine monophosphate + PGP(i-13:0/i-12:0); enzyme: CDP-diacylglycerol--glycerol-3-phosphate 3-phosphatidyltransferase, mitochondrial (PGS1); EC 2.7.8.5
6. Water + PGP(i-13:0/i-12:0) => PG(i-13:0/i-12:0) + Phosphate; enzyme: Phosphatidylglycerophosphatase and protein-tyrosine phosphatase 1 (PTPMT1)
7. CDP-DG(i-22:0/i-16:0) + PG(i-13:0/i-12:0) => Cytidine monophosphate + CL(i-13:0/i-12:0/i-22:0/i-16:0); enzyme: Cardiolipin synthase (CRLS1)

## Linked pathways
Glycolysis via Dihydroxyacetone phosphate

## Proteins
Phosphatidate cytidylyltransferase 2 (CDS2, O95674); Cardiolipin synthase (CRLS1, Q9UJA2); CDP-diacylglycerol--glycerol-3-phosphate 3-phosphatidyltransferase, mitochondrial (PGS1, Q32NB8); Glycerol-3-phosphate acyltransferase 1, mitochondrial (GPAM, Q9HCL2); Glycerol-3-phosphate dehydrogenase [NAD(+)], cytoplasmic (GPD1, P21695); Phosphatidylglycerophosphatase and protein-tyrosine phosphatase 1 (PTPMT1, Q8WUK0); 1-acyl-sn-glycerol-3-phosphate acyltransferase epsilon (AGPAT5, Q9NUQ2)

## Metabolites
CDP-DG(i-13:0/i-12:0); CDP-DG(i-22:0/i-16:0); CL(i-13:0/i-12:0/i-22:0/i-16:0); Coenzyme A; Cytidine monophosphate; Cytidine triphosphate; Dihydroxyacetone phosphate; Glycerol 3-phosphate; Hydrogen Ion; Isododecanoyl-CoA; Isotridecanoyl-CoA; LPA(i-13:0/0:0); NAD; NADH; PA(i-13:0/i-12:0); PG(i-13:0/i-12:0); PGP(i-13:0/i-12:0); Phosphate; Pyrophosphate; Water

## Description
Cardiolipin (CL) is an important component of the inner mitochondrial membrane where it constitutes about 20% of the total lipid composition. It is essential for the optimal function of numerous enzymes that are involved in mitochondrial energy metabolism. (Wikipedia) Cardiolipin biosynthesis occurs mainly in the mitochondria, but there also exists an alternative synthesis route for CDP-diacylglycerol that takes place in the endoplasmic reticulum. This second route may supplement this pathway. All membrane-localized enzymes are coloured dark green in the image. First, dihydroxyacetone phosphate (or glycerone phosphate) from glycolysis is used by the cytosolic enzyme glycerol-3-phosphate dehydrogenase [NAD(+)] to synthesize sn-glycerol 3-phosphate. Second, the mitochondrial outer membrane enzyme glycerol-3-phosphate acyltransferase esterifies an acyl-group to the sn-1 position of sn-glycerol 3-phosphate to form 1-acyl-sn-glycerol 3-phosphate (lysophosphatidic acid or LPA). Third, the enzyme 1-acyl-sn-glycerol-3-phosphate acyltransferase converts LPA into phosphatidic acid (PA or 1,2-diacyl-sn-glycerol 3-phosphate) by esterifying an acyl-group to the sn-2 position of the glycerol backbone. PA is then transferred to the inner mitochondrial membrane to continue cardiolipin synthesis. Fourth, magnesium-dependent phosphatidate cytidylyltransferase catalyzes the conversion of PA into CDP-diacylglycerol. Fifth, CDP-diacylglycerol--glycerol-3-phosphate 3-phosphatidyltransferase synthesizes phosphatidylglycerophosphate (PGP). Sixth, phosphatidylglycerophosphatase and protein-tyrosine phosphatase dephosphorylates PGP to form phosphatidylglycerol (PG). Last, cardiolipin synthase catalyzes the synthesis of cardiolipin by transferring a phosphatidyl group from a second CDP-diacylglycerol to PG. It requires a divalent metal cation cofactor. Newly synthesized cardiolipins undergo remodeling, a process carried out by the enzyme tafazzin. A mutated tafazzin gene disrupts this post-synthetic remodeling and causes Barth syndrome (BTHS), an X-linked human disease (PMID: 16973164). BTHS patients seem to lack acyl specificity and consequently, many potential cardiolipin species can exist (PMID: 16226238).

## References
PMID 16678169, PMID 21173190, PMID 22409430, PMID 18238778, PMID 16460752, PMID 24549054, PMID 7772607, PMID 14702039, PMID 17974005